AGORA2 Staphylococcus epidermidis NIH04008: Glycerophospholipid metabolism (part 2 of 2)
Organism: Staphylococcus epidermidis NIH04008
175 reactions and 65 genes.

- 1-isohexadecanoyl-sn-glycerol 3-phosphate (14-methyl-pentadecanoyl, iso-C16) + fa6coa,Iso-C16:0 CoA Isohexadecanoyl-CoA => CoA + H+ + 1,2-diisohexadecanoyl-sn-glycerol 3-phosphate (14-methyl-pentadecanoyl, iso-C16) in the cytosol. isohexadecanoyl-1-acylglycerol-3-phosphate O-acyltransferase (EC 2.3.1.51), encoded by EQW00_RS05675 [WP_001830872.1] or HMPREF9972_RS09805.
- CTP + H+ + 1,2-diisohexadecanoyl-sn-glycerol 3-phosphate (14-methyl-pentadecanoyl, iso-C16) => CDP-1,2-diisohexadecanoylglycerol (14-methyl-pentadecanoyl, iso-C16) + Diphosphate in the cytosol. isohexadecanoyl-phosphatidate cytidylyltransferase (EC 2.7.7.41), encoded by HMPREF9972_RS06930 or EQW00_RS07940 [WP_001829499.1].
- CDP-1,2-diisohexadecanoylglycerol (14-methyl-pentadecanoyl, iso-C16) + Glycerol 3-phosphate => CMP + H+ + Phosphatidylglycerophosphate (14-methylpentadecanoyl, iso-C16) in the cytosol. isohexadecanoyl-CDPdiacylglycerolsn-glycerol-3-phosphate 3-phosphatidyltransferase (EC 2.7.8.5), encoded by HMPREF9972_RS01305 or pgsA [WP_001829485.1].
- Glycerol 3-phosphate + fa11coa, Iso-C17:0 CoA Isoheptadecanoyl-CoA => 1-isoheptadecanoyl-sn-glycerol 3-phosphate (15-methyl-hexadecanoyl, iso-C17) + CoA in the cytosol. isoheptadecanoyl-glycerol-3-phosphate O-acyltransferase (EC 2.3.1.15), encoded by plsY [WP_002439653.1] or (HMPREF9972_RS06775 and HMPREF9972_RS01810).
- 1-isoheptadecanoyl-sn-glycerol 3-phosphate (15-methyl-hexadecanoyl, iso-C17) + fa11coa, Iso-C17:0 CoA Isoheptadecanoyl-CoA => CoA + 1,2-diisoheptadecanoyl-sn-glycerol 3-phosphate (15-methyl-hexadecanoyl, iso-C17) in the cytosol. isoheptadecanoyl-1-acylglycerol-3-phosphate O-acyltransferase (EC 2.3.1.51), encoded by HMPREF9972_RS09805 or EQW00_RS05675 [WP_001830872.1].
- CTP + H+ + 1,2-diisoheptadecanoyl-sn-glycerol 3-phosphate (15-methyl-hexadecanoyl, iso-C17) => CDP-1,2-diisoheptadecanoylglycerol (15-methyl-hexadecanoyl, iso-C17) + Diphosphate in the cytosol. isoheptadecanoyl-phosphatidate cytidylyltransferase (EC 2.7.7.41), encoded by EQW00_RS07940 [WP_001829499.1] or HMPREF9972_RS06930.
- CDP-1,2-diisoheptadecanoylglycerol (15-methyl-hexadecanoyl, iso-C17) + Glycerol 3-phosphate => CMP + H+ + Phosphatidylglycerophosphate (15-methyl-hexadecanoyl, iso-C17) in the cytosol. isoheptadecanoyl-CDPdiacylglycerolsn-glycerol-3-phosphate 3-phosphatidyltransferase (EC 2.7.8.5), encoded by pgsA [WP_001829485.1] or HMPREF9972_RS01305.
- H2O + Phosphatidylglycerophosphate (15-methyl-hexadecanoyl, iso-C17) => Phosphatidylglycerol (15-methyl-hexadecanoyl, iso-C17) + phosphate in the cytosol. isoheptadecanoyl-Phosphatidylglycerophosphate phosphohydrolase (EC 3.1.3.27), no gene assigned.
- CDP-1,2-diisoheptadecanoylglycerol (15-methyl-hexadecanoyl, iso-C17) + L-serine => CMP + H+ + Phosphatidylserine (15-methyl-hexadecanoyl, iso-C17) in the cytosol. isoheptadecanoyl-CDPdiacylglycerol-serine O-phosphatidyltransferase (EC 2.7.8.8), no gene assigned.
- H+ + Phosphatidylserine (15-methyl-hexadecanoyl, iso-C17) => CO2 + Phosphatidylethanolamine (15-methyl-hexadecanoyl, iso-C17) in the cytosol. isoheptadecanoyl-phosphatidylserine decarboxylase (EC 4.1.1.65), no gene assigned.
- H2O + 1,2-diisoheptadecanoyl-sn-glycerol 3-phosphate (15-methyl-hexadecanoyl, iso-C17) => 1,2-Diisoheptadecanoyl-sn-glycerol + phosphate in the cytosol. isoheptadecanoyl-phosphatidic acid phosphatase (EC 3.1.3.4), no gene assigned.
- 1,2-Diisoheptadecanoyl-sn-glycerol + ATP => ADP + H+ + 1,2-diisoheptadecanoyl-sn-glycerol 3-phosphate (15-methyl-hexadecanoyl, iso-C17) in the cytosol. isoheptadecanoyl-Diacylglycerol kinase (EC 2.7.1.107), encoded by HMPREF9972_RS09095 or EQW00_RS04805 [WP_002484891.1] or EQW00_RS06400 [WP_001831257.1].
- CTP + Glycerol 3-phosphate + H+ => CDPglycerol + Diphosphate in the cytosol. glycerol-3-phosphate cytidylyltransferase (EC 2.7.7.39), encoded by HMPREF9972_RS03925 or tagD [WP_001833002.1].
- Glycerol 3-phosphate + NAD+ <=> Dihydroxyacetone phosphate + H+ + NADH in the cytosol. Glycerol-3-Phosphate Dehydrogenase (NAD) (EC 1.1.1.94), encoded by HMPREF9972_RS10675 or HMPREF9972_RS10675.
- Dihydroxyacetone phosphate + H2O => glycerone + phosphate in the cytosol. Alkaline Phosphatase (EC 3.1.3.1), encoded by WP_002484631.1 or HMPREF9972_RS06000 or uptA [WP_001831584.1].
- Glycerol 3-phosphate + NADP+ => Dihydroxyacetone phosphate + H+ + NADPH in the cytosol. glycerol-3-phosphate dehydrogenase (NADP) (EC 1.1.1.94), encoded by HMPREF9972_RS10675 or HMPREF9972_RS10675.
- Glycerol 3-phosphate + Ubiquinone-8 => Dihydroxyacetone phosphate + Ubiquinol-8 in the cytosol. glycerol-3-phosphate dehydrogenase (ubiquinone-8) (EC 1.1.99.5), encoded by WP_002484620.1.
- Glycerol 3-phosphate + Menaquinone 8 => Dihydroxyacetone phosphate + Menaquinol 8 in the cytosol. glycerol-3-phosphate dehydrogenase (menaquinone-8) (EC 1.1.99.5), encoded by EQW00_RS07740 [WP_001832566.1] or HMPREF9972_RS01175.
- 2-Demethylmenaquinone 8 + Glycerol 3-phosphate => 2-Demethylmenaquinol 8 + Dihydroxyacetone phosphate in the cytosol. glycerol-3-phosphate dehydrogenase (demethylmenaquinone-8) (EC 1.1.99.5), encoded by EQW00_RS07740 [WP_001832566.1] or HMPREF9972_RS01175.
- FAD + Glycerol 3-phosphate => Dihydroxyacetone phosphate + FADH2 in the cytosol. glycerol 3 phosphate dehydrogenase FAD irreversible, encoded by (EQW00_RS07740 [WP_001832566.1] or HMPREF9972_RS01175) or WP_002484620.1.
- CDP-1,2-dioctadecanoylglycerol + L-serine => CMP + H+ + phosphatidylserine (dioctadecanoyl, n-C18:0) in the cytosol. Phosphatidylserine syntase (n-C18:0) (EC 2.7.8.8), no gene assigned.
- H+ + phosphatidylserine (dioctadecanoyl, n-C18:0) => CO2 + phosphatidylethanolamine (dioctadecanoyl, n-C18:0) in the cytosol. Phosphatidylserine decarboxylase (n-C18:0) (EC 4.1.1.65), no gene assigned.
- 1,2-Dianteisopentadecanoyl-sn-glycerol + UDPglucose <=> H+ + Monoglucosyl-1,2 dianteisopentadecanoylglycerol + UDP in the cytosol. anteisopentadecanoyl-UDP-glucosyltransferase (monoglucosyl), encoded by HMPREF9972_RS08055.
- Monoglucosyl-1,2 dianteisopentadecanoylglycerol + UDPglucose <=> Diglucosyl-1,2 dianteisopentadecanoylglycerol + H+ + UDP in the cytosol. anteisopentadecanoyl-UDP-glucosyltransferase (diglucosyl), encoded by HMPREF9972_RS08055.
- N-Acyl-L-amino acid + H2O <=> R total + H+ + L-2-Amino acid in the cytosol. N-Acyl-L-amino-acid amidohydrolase, encoded by EQW00_RS01085 [WP_001830510.1] or WP_002456745.1.
- D-Galactosyldiacylglycerol + 2 H2O <=> Galactosylglycerol + 2 R total + 2 H+ in the cytosol. 1,2-Diacyl-3-beta-D-galactosyl-sn-glycerol acylhydrolase, encoded by HMPREF9972_RS07520 or HMPREF9972_RS10845 or lip [WP_001832578.1].
- ATP + CoA + Pimelate => AMP + Pimeloyl-CoA + Diphosphate in the cytosol. 6-carboxyhexanoate-CoA ligase (EC 6.2.1.14), no gene assigned.
- CTP + D-Fructose 6-phosphate <=> CDP + D-Fructose 1,6-bisphosphate + H+ in the cytosol. CTP:D-fructose-6-phosphate 1-phosphotransferase, encoded by WP_002484554.1 or HMPREF9972_RS06375 or HMPREF9972_RS06380.
- 1,2-Diacyl-sn-glycerol (didodecanoyl, n-C12:0) + ATP => ADP + H+ + 1,2-didodecanoyl-sn-glycerol 3-phosphate in the cytosol. diacylglycerol kinase (n-C12:0) (EC 2.7.1.107), encoded by EQW00_RS06400 [WP_001831257.1] or EQW00_RS04805 [WP_002484891.1] or HMPREF9972_RS09095.
- 1,2-Diacyl-sn-glycerol (ditetradecanoyl, n-C14:0) + ATP => ADP + H+ + 1,2-ditetradecanoyl-sn-glycerol 3-phosphate in the cytosol. diacylglycerol kinase (n-C14:0) (EC 2.7.1.107), encoded by EQW00_RS04805 [WP_002484891.1] or HMPREF9972_RS09095 or EQW00_RS06400 [WP_001831257.1].
- 1,2-Diacyl-sn-glycerol (ditetradec-7-enoyl, n-C14:1) + ATP => ADP + H+ + 1,2-ditetradec-7-enoyl-sn-glycerol 3-phosphate in the cytosol. diacylglycerol kinase (n-C14:1) (EC 2.7.1.107), encoded by HMPREF9972_RS09095 or EQW00_RS04805 [WP_002484891.1] or EQW00_RS06400 [WP_001831257.1].
- 1,2-Diacyl-sn-glycerol (dihexadecanoyl, n-C16:0) + ATP => ADP + H+ + 1,2-dihexadecanoyl-sn-glycerol 3-phosphate in the cytosol. diacylglycerol kinase (n-C16:0) (EC 2.7.1.107), encoded by EQW00_RS04805 [WP_002484891.1] or HMPREF9972_RS09095 or EQW00_RS06400 [WP_001831257.1].
- 1,2-Diacyl-sn-glycerol (dihexadec-9-enoyl, n-C16:1) + ATP => ADP + H+ + 1,2-dihexadec-9-enoyl-sn-glycerol 3-phosphate in the cytosol. diacylglycerol kinase (n-C16:1) (EC 2.7.1.107), encoded by EQW00_RS04805 [WP_002484891.1] or HMPREF9972_RS09095 or EQW00_RS06400 [WP_001831257.1].
- 1,2-Diacyl-sn-glycerol (dioctadec-11-enoyl, n-C18:1) + ATP => ADP + H+ + 1,2-dioctadec-11-enoyl-sn-glycerol 3-phosphate in the cytosol. diacylglycerol kinase (n-C18:1) (EC 2.7.1.107), encoded by EQW00_RS04805 [WP_002484891.1] or HMPREF9972_RS09095 or EQW00_RS06400 [WP_001831257.1].
- (2-Aminoethyl)phosphonate + CTP + H+ => CMP-2-aminoethylphosphonate + Diphosphate in the cytosol. Ethanolamine-Phosphate Cytidylyltransferase (EC 2.7.7.14), encoded by HMPREF9972_RS09215.
- sn-Glycero-3-phosphocholine + H2O => Choline + Glycerol 3-phosphate + H+ in the cytosol. Glycerophosphodiester Phosphodiesterase (Glycerophosphocholine) (EC 3.1.4.2, 3.1.4.46), encoded by (WP_000958858.1 or HMPREF9972_RS09775 or WP_002467855.1 or HMPREF9972_RS00290 or HMPREF9972_RS03480 or EQW00_RS08535 [WP_001830132.1] or EQW00_RS05705 [WP_001832720.1]) or HMPREF9972_RS12090.
- Choline + NADP+ <=> betaine aldehyde + H+ + NADPH in the cytosol. Choline dehydrogenase (NADP), encoded by HMPREF9972_RS12975 or HMPREF9972_RS04770 or WP_002484496.1.
- ATP + Choline => ADP + choline phosphate(1-) + H+ in the cytosol. Choline Kinase (EC 2.7.1.32), encoded by HMPREF9972_RS13045 or WP_002438735.1.
- cholesterol + Phosphatidylcholine => lysophosphatidylcholine + cholesterol ester in the cytosol. Phosphatidylcholine:Sterol O-Acyltransferase (EC 2.3.1.43), encoded by WP_002484662.1 or HMPREF9972_RS11125.
- 2-Acyl-Sn-Glycero-3-Phosphocholine <=> lysophosphatidylcholine in the cytosol. Lysolecithin 2,3-acylmutase, encoded by glmM [WP_002457133.1] or HMPREF9972_RS11575.
- 1-(1-Alkenyl)-Sn-Glycero-3-Phosphoethanolamine + H2O => 1-(1-Alkenyl)-Sn-Glycerol + O-phosphonatoethanaminium(1-) + H+ in the cytosol. Lysoplasmalogen Ethanolamine Phosphohydrolase (EC 3.1.4.38), encoded by WP_042899710.1.
- CTP + O-phosphonatoethanaminium(1-) + H+ => CDP-ethanolamine(1-) + Diphosphate in the cytosol. Phosphoethanolamine Cytidyltransferase (EC 2.7.7.14), encoded by HMPREF9972_RS09215.
- 1-alkyl 2-acylglycerol + CDP-ethanolamine(1-) + H+ => 1-alkyl 2-acylglycerol 3-phosphoethanolamine + CMP + H2O in the cytosol. Alkyl Acylglycerol Phosphoethanolamine Transferase, encoded by mraY [WP_001830122.1] or HMPREF9972_RS04300.
- CDP-ethanolamine(1-) + N-acylsphingosine => CMP + H+ + Ceramide phosphoethanolamine in the cytosol. CDP-ethanolamine:N-acylsphingosine ethanolaminephosphotransferase, encoded by WP_002504498.1.
- S-Adenosyl-L-methionine + O-phosphonatoethanaminium(1-) <=> N-methylethanolaminium phosphate(1-) + S-Adenosyl-L-homocysteine + H+ in the cytosol. S-Adenosyl-L-Methionine:Ethanolamine-Phosphate N-Methyltransferase (EC 2.1.1.103), encoded by cobA [WP_002438313.1].
- N-methylethanolaminium phosphate(1-) + CTP + H+ <=> CDP-N-methylethanolamine + Diphosphate in the cytosol. CTP:N-methylethanolamine-phosphate cytidylyltransferase, encoded by HMPREF9972_RS00055 or WP_002504461.1.
- 1,2-Dianteisopentadecanoyl-sn-glycerol + ATP => ADP + H+ + 1,2-dianteisopentadecanoyl-sn-glycerol 3-phosphate (12-methyl-tetradecanoyl, anteiso-C15) in the cytosol. anteisopentadecanoyl-Diacylglycerol kinase (EC 2.7.1.107), encoded by EQW00_RS06400 [WP_001831257.1] or EQW00_RS04805 [WP_002484891.1] or HMPREF9972_RS09095.
- 1,2-Diisohexadecanoyl-sn-glycerol + ATP => ADP + H+ + 1,2-diisohexadecanoyl-sn-glycerol 3-phosphate (14-methyl-pentadecanoyl, iso-C16) in the cytosol. isohexadecanoyl-Diacylglycerol kinase (EC 2.7.1.107), encoded by EQW00_RS06400 [WP_001831257.1] or HMPREF9972_RS09095 or EQW00_RS04805 [WP_002484891.1].
- 1,2-Diisopentadecanoyl-sn-glycerol + ATP => ADP + H+ + 1,2-diisopentadecanoyl-sn-glycerol 3-phosphate (13-methyl-tetradecanoyl, iso-C15) in the cytosol. isopentadecanoyl-Diacylglycerol kinase (EC 2.7.1.107), encoded by HMPREF9972_RS09095 or EQW00_RS04805 [WP_002484891.1] or EQW00_RS06400 [WP_001831257.1].
- 1,2-Diisotetradecanoyl-sn-glycerol + ATP => ADP + H+ + 1,2-diisotetradecanoyl-sn-glycerol 3-phosphate (12-methyl-tridecanoyl, iso-C14) in the cytosol. isotetradecanoyl-Diacylglycerol kinase (EC 2.7.1.107), encoded by EQW00_RS04805 [WP_002484891.1] or HMPREF9972_RS09095 or EQW00_RS06400 [WP_001831257.1].
- 1-Acyl-sn-glycero-3-phosphoethanolamine (n-C12:0) + H2O => laurate + sn-Glycero-3-phosphoethanolamine + H+ in the cytosol. Lysophospholipase L1 (2-acylglycerophosphoethanolamine, n-C12:0) (EC 3.1.1.5), encoded by HMPREF9972_RS01170 or HMPREF9972_RS09960 or EQW00_RS07735 [WP_002456557.1] or WP_002484455.1.
- sn-Glycero-3-phosphoethanolamine + H2O => Ethanolamine + Glycerol 3-phosphate + H+ in the cytosol. Glycerophosphodiester phosphodiesterase (Glycerophosphoethanolamine) (EC 3.1.4.46), encoded by (EQW00_RS05705 [WP_001832720.1] or WP_000958858.1 or WP_002467855.1 or HMPREF9972_RS00290 or HMPREF9972_RS09775 or HMPREF9972_RS03480 or EQW00_RS08535 [WP_001830132.1]) or HMPREF9972_RS12090.
- 1-Acyl-sn-glycero-3-phosphoethanolamine (n-C14:0) + H2O => sn-Glycero-3-phosphoethanolamine + H+ + tetradecanoate (n-C14:0) in the cytosol. Lysophospholipase L1 (2-acylglycerophosphoethanolamine, n-C14:0) (EC 3.1.1.5), encoded by WP_002484455.1 or EQW00_RS07735 [WP_002456557.1] or HMPREF9972_RS09960 or HMPREF9972_RS01170.
- 1-Acyl-sn-glycero-3-phosphoethanolamine (n-C14:1) + H2O => sn-Glycero-3-phosphoethanolamine + H+ + tetradecenoate (n-C14:1) in the cytosol. Lysophospholipase L1 (2-acylglycerophosphoethanolamine, n-C14:1) (EC 3.1.1.5), encoded by WP_002484455.1 or HMPREF9972_RS01170 or EQW00_RS07735 [WP_002456557.1] or HMPREF9972_RS09960.
- 1-Acyl-sn-glycero-3-phosphoethanolamine (n-C16:0) + H2O => sn-Glycero-3-phosphoethanolamine + H+ + Hexadecanoate (n-C16:0) in the cytosol. Lysophospholipase L1 (2-acylglycerophosphoethanolamine, n-C16:0) (EC 3.1.1.5), encoded by WP_002484455.1 or EQW00_RS07735 [WP_002456557.1] or HMPREF9972_RS09960 or HMPREF9972_RS01170.
- 1-Acyl-sn-glycero-3-phosphoethanolamine (n-C16:1) + H2O => sn-Glycero-3-phosphoethanolamine + H+ + Hexadecenoate (n-C16:1) in the cytosol. Lysophospholipase L1 (2-acylglycerophosphoethanolamine, n-C16:1) (EC 3.1.1.5), encoded by HMPREF9972_RS01170 or HMPREF9972_RS09960 or EQW00_RS07735 [WP_002456557.1] or WP_002484455.1.
- 1-Acyl-sn-glycero-3-phosphoethanolamine (n-C18:0) + H2O => sn-Glycero-3-phosphoethanolamine + H+ + octadecanoate (n-C18:0) in the cytosol. Lysophospholipase L1 (2-acylglycerophosphoethanolamine, n-C18:0) (EC 3.1.1.5), encoded by HMPREF9972_RS01170 or HMPREF9972_RS09960 or EQW00_RS07735 [WP_002456557.1] or WP_002484455.1.
- 1-Acyl-sn-glycero-3-phosphoethanolamine (n-C18:1) + H2O => sn-Glycero-3-phosphoethanolamine + H+ + octadecenoate (n-C18:1) in the cytosol. Lysophospholipase L1 (2-acylglycerophosphoethanolamine, n-C18:1) (EC 3.1.1.5), encoded by WP_002484455.1 or HMPREF9972_RS01170 or EQW00_RS07735 [WP_002456557.1] or HMPREF9972_RS09960.
- 1-Acyl-sn-glycero-3-phosphoglycerol (n-C12:0) + H2O => laurate + Glycerophosphoglycerol + H+ in the cytosol. Lysophospholipase L1 (2-acylglycerophosphoglycerol, n-C12:0) (EC 3.1.1.5), encoded by HMPREF9972_RS01170 or EQW00_RS07735 [WP_002456557.1] or HMPREF9972_RS09960 or WP_002484455.1.
- Glycerophosphoglycerol + H2O => Glycerol 3-phosphate + Glycerol + H+ in the cytosol. Glycerophosphodiester phosphodiesterase (Glycerophosphoglycerol) (EC 3.1.4.46), encoded by (EQW00_RS05705 [WP_001832720.1] or WP_000958858.1 or HMPREF9972_RS03480 or EQW00_RS08535 [WP_001830132.1] or WP_002467855.1 or HMPREF9972_RS09775 or HMPREF9972_RS00290) or HMPREF9972_RS12090.
- 1-Acyl-sn-glycero-3-phosphoglycerol (n-C14:0) + H2O => Glycerophosphoglycerol + H+ + tetradecanoate (n-C14:0) in the cytosol. Lysophospholipase L1 (2-acylglycerophosphoglycerol, n-C14:0) (EC 3.1.1.5), encoded by WP_002484455.1 or EQW00_RS07735 [WP_002456557.1] or HMPREF9972_RS09960 or HMPREF9972_RS01170.
- 1-Acyl-sn-glycero-3-phosphoglycerol (n-C14:1) + H2O => Glycerophosphoglycerol + H+ + tetradecenoate (n-C14:1) in the cytosol. Lysophospholipase L1 (2-acylglycerophosphoglycerol, n-C14:1) (EC 3.1.1.5), encoded by WP_002484455.1 or HMPREF9972_RS01170 or HMPREF9972_RS09960 or EQW00_RS07735 [WP_002456557.1].
- 1-Acyl-sn-glycero-3-phosphoglycerol (n-C16:0) + H2O => Glycerophosphoglycerol + H+ + Hexadecanoate (n-C16:0) in the cytosol. Lysophospholipase L1 (2-acylglycerophosphoglycerol, n-C16:0) (EC 3.1.1.5), encoded by HMPREF9972_RS01170 or EQW00_RS07735 [WP_002456557.1] or HMPREF9972_RS09960 or WP_002484455.1.
- 1-Acyl-sn-glycero-3-phosphoglycerol (n-C16:1) + H2O => Glycerophosphoglycerol + H+ + Hexadecenoate (n-C16:1) in the cytosol. Lysophospholipase L1 (2-acylglycerophosphoglycerol, n-C16:1) (EC 3.1.1.5), encoded by WP_002484455.1 or HMPREF9972_RS01170 or EQW00_RS07735 [WP_002456557.1] or HMPREF9972_RS09960.
- 1-Acyl-sn-glycero-3-phosphoglycerol (n-C18:0) + H2O => Glycerophosphoglycerol + H+ + octadecanoate (n-C18:0) in the cytosol. Lysophospholipase L1 (2-acylglycerophosphoglycerol, n-C18:0) (EC 3.1.1.5), encoded by WP_002484455.1 or HMPREF9972_RS01170 or EQW00_RS07735 [WP_002456557.1] or HMPREF9972_RS09960.
- 1-Acyl-sn-glycero-3-phosphoglycerol (n-C18:1) + H2O => Glycerophosphoglycerol + H+ + octadecenoate (n-C18:1) in the cytosol. Lysophospholipase L1 (2-acylglycerophosphoglycerol, n-C18:1) (EC 3.1.1.5), encoded by WP_002484455.1 or EQW00_RS07735 [WP_002456557.1] or HMPREF9972_RS09960 or HMPREF9972_RS01170.
- 2-dodecanoyl-sn-glycerol 3-phosphate + H2O => laurate + Glycerol 3-phosphate + 2 H+ in the cytosol. Lysophospholipase L2 (2-acylglycerophosphotidate, n-C12:0) (EC 3.1.1.5), encoded by WP_002484455.1 or EQW00_RS07735 [WP_002456557.1] or HMPREF9972_RS09960 or HMPREF9972_RS01170.
- 2-tetradecanoyl-sn-glycerol 3-phosphate + H2O => Glycerol 3-phosphate + 2 H+ + tetradecanoate (n-C14:0) in the cytosol. Lysophospholipase L2 (2-acylglycerophosphotidate, n-C14:0) (EC 3.1.1.5), encoded by WP_002484455.1 or HMPREF9972_RS01170 or HMPREF9972_RS09960 or EQW00_RS07735 [WP_002456557.1].
- 2-tetradec-7-enoyl-sn-glycerol 3-phosphate + H2O => Glycerol 3-phosphate + 2 H+ + tetradecenoate (n-C14:1) in the cytosol. Lysophospholipase L2 (2-acylglycerophosphotidate, n-C14:1) (EC 3.1.1.5), encoded by HMPREF9972_RS09960 or EQW00_RS07735 [WP_002456557.1] or HMPREF9972_RS01170 or WP_002484455.1.
- 2-hexadecanoyl-sn-glycerol 3-phosphate + H2O => Glycerol 3-phosphate + 2 H+ + Hexadecanoate (n-C16:0) in the cytosol. Lysophospholipase L2 (2-acylglycerophosphotidate, n-C16:0) (EC 3.1.1.5), encoded by EQW00_RS07735 [WP_002456557.1] or HMPREF9972_RS09960 or HMPREF9972_RS01170 or WP_002484455.1.
- 2-hexadec-9-enoyl-sn-glycerol 3-phosphate + H2O => Glycerol 3-phosphate + 2 H+ + Hexadecenoate (n-C16:1) in the cytosol. Lysophospholipase L2 (2-acylglycerophosphotidate, n-C16:1) (EC 3.1.1.5), encoded by HMPREF9972_RS09960 or EQW00_RS07735 [WP_002456557.1] or HMPREF9972_RS01170 or WP_002484455.1.
- 2-octadecanoyl-sn-glycerol 3-phosphate + H2O => Glycerol 3-phosphate + 2 H+ + octadecanoate (n-C18:0) in the cytosol. Lysophospholipase L2 (2-acylglycerophosphotidate, n-C18:0) (EC 3.1.1.5), encoded by HMPREF9972_RS01170 or EQW00_RS07735 [WP_002456557.1] or HMPREF9972_RS09960 or WP_002484455.1.
- 2-octadec-11-enoyl-sn-glycerol 3-phosphate + H2O => Glycerol 3-phosphate + 2 H+ + octadecenoate (n-C18:1) in the cytosol. Lysophospholipase L2 (2-acylglycerophosphotidate, n-C18:1) (EC 3.1.1.5), encoded by HMPREF9972_RS01170 or HMPREF9972_RS09960 or EQW00_RS07735 [WP_002456557.1] or WP_002484455.1.
- 2-Acyl-sn-glycero-3-phosphoethanolamine (n-C12:0) + H2O => laurate + sn-Glycero-3-phosphoethanolamine + H+ in the cytosol. Lysophospholipase L2 (2-acylglycerophosphoethanolamine, n-C12:0) (EC 3.1.1.5), encoded by WP_002484455.1 or HMPREF9972_RS01170 or EQW00_RS07735 [WP_002456557.1] or HMPREF9972_RS09960.
- 2-Acyl-sn-glycero-3-phosphoethanolamine (n-C14:0) + H2O => sn-Glycero-3-phosphoethanolamine + H+ + tetradecanoate (n-C14:0) in the cytosol. Lysophospholipase L2 (2-acylglycerophosphoethanolamine, n-C14:0) (EC 3.1.1.5), encoded by HMPREF9972_RS01170 or EQW00_RS07735 [WP_002456557.1] or HMPREF9972_RS09960 or WP_002484455.1.
- 2-Acyl-sn-glycero-3-phosphoethanolamine (n-C14:1) + H2O => sn-Glycero-3-phosphoethanolamine + H+ + tetradecenoate (n-C14:1) in the cytosol. Lysophospholipase L2 (2-acylglycerophosphoethanolamine, n-C14:1) (EC 3.1.1.5), encoded by HMPREF9972_RS01170 or EQW00_RS07735 [WP_002456557.1] or HMPREF9972_RS09960 or WP_002484455.1.
- 2-Acyl-sn-glycero-3-phosphoethanolamine (n-C16:0) + H2O => sn-Glycero-3-phosphoethanolamine + H+ + Hexadecanoate (n-C16:0) in the cytosol. Lysophospholipase L2 (2-acylglycerophosphoethanolamine, n-C16:0) (EC 3.1.1.5), encoded by HMPREF9972_RS09960 or EQW00_RS07735 [WP_002456557.1] or HMPREF9972_RS01170 or WP_002484455.1.
- 2-Acyl-sn-glycero-3-phosphoethanolamine (n-C16:1) + H2O => sn-Glycero-3-phosphoethanolamine + H+ + Hexadecenoate (n-C16:1) in the cytosol. Lysophospholipase L2 (2-acylglycerophosphoethanolamine, n-C16:1) (EC 3.1.1.5), encoded by WP_002484455.1 or HMPREF9972_RS01170 or EQW00_RS07735 [WP_002456557.1] or HMPREF9972_RS09960.
- 2-Acyl-sn-glycero-3-phosphoethanolamine (n-C18:0) + H2O => sn-Glycero-3-phosphoethanolamine + H+ + octadecanoate (n-C18:0) in the cytosol. Lysophospholipase L2 (2-acylglycerophosphoethanolamine, n-C18:0) (EC 3.1.1.5), encoded by EQW00_RS07735 [WP_002456557.1] or HMPREF9972_RS09960 or HMPREF9972_RS01170 or WP_002484455.1.
- 2-Acyl-sn-glycero-3-phosphoethanolamine (n-C18:1) + H2O => sn-Glycero-3-phosphoethanolamine + H+ + octadecenoate (n-C18:1) in the cytosol. Lysophospholipase L2 (2-acylglycerophosphoethanolamine, n-C18:1) (EC 3.1.1.5), encoded by HMPREF9972_RS01170 or HMPREF9972_RS09960 or EQW00_RS07735 [WP_002456557.1] or WP_002484455.1.
- 2-Acyl-sn-glycero-3-phosphoglycerol (n-C12:0) + H2O => laurate + Glycerophosphoglycerol + H+ in the cytosol. Lysophospholipase L2 (2-acylglycerophosphoglycerol, n-C12:0) (EC 3.1.1.5), encoded by HMPREF9972_RS01170 or EQW00_RS07735 [WP_002456557.1] or HMPREF9972_RS09960 or WP_002484455.1.
- 2-Acyl-sn-glycero-3-phosphoglycerol (n-C14:0) + H2O => Glycerophosphoglycerol + H+ + tetradecanoate (n-C14:0) in the cytosol. Lysophospholipase L2 (2-acylglycerophosphoglycerol, n-C14:0) (EC 3.1.1.5), encoded by WP_002484455.1 or HMPREF9972_RS09960 or EQW00_RS07735 [WP_002456557.1] or HMPREF9972_RS01170.
- 2-Acyl-sn-glycero-3-phosphoglycerol (n-C14:1) + H2O => Glycerophosphoglycerol + H+ + tetradecenoate (n-C14:1) in the cytosol. Lysophospholipase L2 (2-acylglycerophosphoglycerol, n-C14:1) (EC 3.1.1.5), encoded by WP_002484455.1 or EQW00_RS07735 [WP_002456557.1] or HMPREF9972_RS09960 or HMPREF9972_RS01170.
- 2-Acyl-sn-glycero-3-phosphoglycerol (n-C16:0) + H2O => Glycerophosphoglycerol + H+ + Hexadecanoate (n-C16:0) in the cytosol. Lysophospholipase L2 (2-acylglycerophosphoglycerol, n-C16:0) (EC 3.1.1.5), encoded by EQW00_RS07735 [WP_002456557.1] or HMPREF9972_RS09960 or HMPREF9972_RS01170 or WP_002484455.1.
- 2-Acyl-sn-glycero-3-phosphoglycerol (n-C16:1) + H2O => Glycerophosphoglycerol + H+ + Hexadecenoate (n-C16:1) in the cytosol. Lysophospholipase L2 (2-acylglycerophosphoglycerol, n-C16:1) (EC 3.1.1.5), encoded by HMPREF9972_RS01170 or EQW00_RS07735 [WP_002456557.1] or HMPREF9972_RS09960 or WP_002484455.1.
- 2-Acyl-sn-glycero-3-phosphoglycerol (n-C18:0) + H2O => Glycerophosphoglycerol + H+ + octadecanoate (n-C18:0) in the cytosol. Lysophospholipase L2 (2-acylglycerophosphoglycerol, n-C18:0) (EC 3.1.1.5), encoded by EQW00_RS07735 [WP_002456557.1] or HMPREF9972_RS09960 or HMPREF9972_RS01170 or WP_002484455.1.
- 2-Acyl-sn-glycero-3-phosphoglycerol (n-C18:1) + H2O => Glycerophosphoglycerol + H+ + octadecenoate (n-C18:1) in the cytosol. Lysophospholipase L2 (2-acylglycerophosphoglycerol, n-C18:1) (EC 3.1.1.5), encoded by HMPREF9972_RS09960 or EQW00_RS07735 [WP_002456557.1] or HMPREF9972_RS01170 or WP_002484455.1.